Phenylalanine metabolism in Acinetobacter baumannii strain 470.775
Subsystem of iCN718 strain model 470.775, a genome-scale metabolic model of Acinetobacter baumannii strain 470.775. It holds 11 reactions and 29 genes.

reaction | equation | compartment | EC | gene rule | PMID
PHETA1: Phenylalanine transaminase | 2-Oxoglutarate + L-Phenylalanine ⇌ L-Glutamate + Phenylpyruvate | cytosol | 2.6.1.1, 2.6.1.5, 2.6.1.57 | ABAYE0951 or ABAYE3130 or ABAYE3795 | -
PPOR: Phenylpyruvate:oxygen oxidoreductase (hydroxylating,decarboxylating) | O2 + Phenylpyruvate → 2-Hydroxyphenylacetate + CO2 | cytosol | 1.13.11.27 | ABAYE0064 | -
FLAVO3 | 2-Hydroxyphenylacetate ⇌ 3-4-Dihydroxyphenylacetate | cytosol | - | ABAYE0129 or ABAYE0435 or ABAYE2606 or ABAYE2614 | -
NBAH: N-Benzoylglycine amidohydrolase | N-Benzoylglycine + H2O ⇌ Benzoate + Glycine | cytosol | 3.5.1.32 | ABAYE3086 | -
GCN5 | Coenzyme A + Phenylacetylglycine ⇌ Glycine + Phenylacetyl-CoA | cytosol | - | ABAYE0497 or ABAYE0625 or ABAYE1513 or ABAYE1675 or ABAYE1715 or ABAYE1811 or ABAYE2153 or ABAYE2367 or ABAYE2457 or ABAYE2483 or ABAYE3572 or ABAYE3588 or ABAYE3697 or ABAYE3807 | -
PACCOAL: Phenylacetate-CoA ligase | ATP C10H12N5O13P3 + Coenzyme A + Phenylacetic acid ⇌ AMP C10H12N5O7P + Phenylacetyl-CoA + Diphosphate | cytosol | 6.2.1.30 | ABAYE2366 | -
AOP | L-Phenylalanine ⇌ 2 Phenylacetamide C8H9NO | cytosol | - | ABAYE0619 | -
AMID2: Amidase | H2O + 2 Phenylacetamide C8H9NO ⇌ Ammonium + Phenylacetic acid | cytosol | 3.5.1.11, 3.5.1.4 | ABAYE1700 or ABAYE2422 | -
ALDD19xr: Aldehyde dehydrogenase (phenylacetaldehyde, NAD) | H2O + Nicotinamide adenine dinucleotide + Phenylacetaldehyde ⇌ 2 H+ + Nicotinamide adenine dinucleotide - reduced + Phenylacetic acid | cytosol | 1.2.1.39, 1.2.1.5 | ABAYE1712 | -
CAOPTT | O2 + Phenethylamine ⇌ Hydrogen peroxide + Ammonium + Phenylacetaldehyde | cytosol | - | tynA [ABAYE1710] | -
PHET: D Amino acid dehydrogenase  phe D | Flavin adenine dinucleotide oxidized + H2O + D-phenylalanine → Flavin adenine dinucleotide reduced + Ammonium + Phenylpyruvate | cytosol | - | - | -